A KEGG organism pathway
Organism: Caballeronia sp. NK8 (Prokaryotes > Bacteria > Betaproteobacteria > Caballeronia)
Projected from a reference pathway through KEGG orthologs, so not all of it need apply to this organism.

[Genes]
NK8_17370: 16S ribosomal RNA [K01977]
NK8_24310: 16S ribosomal RNA [K01977]
NK8_24840: 16S ribosomal RNA [K01977]
NK8_26040: 16S ribosomal RNA [K01977]
NK8_40400: 16S ribosomal RNA [K01977]
NK8_50790: 16S ribosomal RNA [K01977]
NK8_17340: 23S ribosomal RNA [K01980]
NK8_24280: 23S ribosomal RNA [K01980]
NK8_24810: 23S ribosomal RNA [K01980]
NK8_26010: 23S ribosomal RNA [K01980]
NK8_40370: 23S ribosomal RNA [K01980]
NK8_50760: 23S ribosomal RNA [K01980]
NK8_17330: 5S ribosomal RNA [K01985]
NK8_24270: 5S ribosomal RNA [K01985]
NK8_24800: 5S ribosomal RNA [K01985]
NK8_26000: 5S ribosomal RNA [K01985]
NK8_40360: 5S ribosomal RNA [K01985]
NK8_50750: 5S ribosomal RNA [K01985]
rpsA (NK8_20800): 30S ribosomal protein S1 [K02945]
rpsB (NK8_11440): 30S ribosomal protein S2 [K02967]
rpsC (NK8_25740): 30S ribosomal protein S3 [K02982]
rpsD (NK8_25560): 30S ribosomal protein S4 [K02986]
rpsE (NK8_25630): 30S ribosomal protein S5 [K02988]
rpsF (NK8_13430): 30S ribosomal protein S6 [K02990]
rpsG (NK8_25840): 30S ribosomal protein S7 [K02992]
rpsH (NK8_25660): 30S ribosomal protein S8 [K02994]
rpsI (NK8_03180): 30S ribosomal protein S9 [K02996]
rpsJ (NK8_25810): 30S ribosomal protein S10 [K02946]
rpsK (NK8_25570): 30S ribosomal protein S11 [K02948]
rpsL (NK8_25850): 30S ribosomal protein S12 [K02950]
rpsM (NK8_25580): 30S ribosomal protein S13 [K02952]
rpsN (NK8_25670): 30S ribosomal protein S14 [K02954]
rpsO (NK8_17760): 30S ribosomal protein S15 [K02956]
rpsP (NK8_20590): 30S ribosomal protein S16 [K02959]
rpsQ (NK8_25710): 30S ribosomal protein S17 [K02961]
NK8_13450: 30S ribosomal protein S18 [K02963]
rpsS (NK8_25760): 30S ribosomal protein S19 [K02965]
rpsT (NK8_22490): 30S ribosomal protein S20 [K02968]
NK8_01100: 30S ribosomal protein S21 [K02970]
NK8_10340: 30S ribosomal protein S21 [K02970]
rplA (NK8_25910): 50S ribosomal protein L1 [K02863]
rplB (NK8_25770): 50S ribosomal protein L2 [K02886]
rplC (NK8_25800): 50S ribosomal protein L3 [K02906]
rplD (NK8_25790): 50S ribosomal protein L4 [K02926]
rplE (NK8_25680): 50S ribosomal protein L5 [K02931]
rplF (NK8_25650): 50S ribosomal protein L6 [K02933]
NK8_13460: 50S ribosomal protein L9 [K02939]
rplJ (NK8_25900): 50S ribosomal protein L10 [K02864]
rplK (NK8_25920): 50S ribosomal protein L11 [K02867]
rplL (NK8_25890): 50S ribosomal protein L7/L12 [K02935]
rplM (NK8_03170): 50S ribosomal protein L13 [K02871]
rplN (NK8_25700): 50S ribosomal protein L14 [K02874]
rplO (NK8_25610): 50S ribosomal protein L15 [K02876]
rplP (NK8_25730): 50S ribosomal protein L16 [K02878]
rplQ (NK8_25540): 50S ribosomal protein L17 [K02879]
rplR (NK8_25640): 50S ribosomal protein L18 [K02881]
rplS (NK8_20560): 50S ribosomal protein L19 [K02884]
rplT (NK8_10820): 50S ribosomal protein L20 [K02887]
rplU (NK8_23900): 50S ribosomal protein L21 [K02888]
rplV (NK8_25750): 50S ribosomal protein L22 [K02890]
rplW (NK8_25780): 50S ribosomal protein L23 [K02892]
rplX (NK8_25690): 50S ribosomal protein L24 [K02895]
NK8_02340: 50S ribosomal protein L25/general stress protein Ctc [K02897]
rpmA (NK8_23890): 50S ribosomal protein L27 [K02899]
rpmB (NK8_06220): 50S ribosomal protein L28 [K02902]
rpmC (NK8_25720): 50S ribosomal protein L29 [K02904]
rpmD (NK8_25620): 50S ribosomal protein L30 [K02907]
NK8_16340: type B 50S ribosomal protein L31 [K02909]
rpmF (NK8_19990): 50S ribosomal protein L32 [K02911]
rpmG (NK8_06210): 50S ribosomal protein L33 [K02913]
rpmH (NK8_29210): 50S ribosomal protein L34 [K02914]
rpmI (NK8_10810): 50S ribosomal protein L35 [K02916]

The pathway described above: Ribosome - Caballeronia sp. NK8
KEGG pathway cabk03010
Class: Genetic Information Processing > Translation
